A KEGG organism pathway
Organism: Streptococcus pneumoniae R6 (avirulent serotype 2) (Prokaryotes > Bacteria > Bacilli > Streptococcus)
Projected from a reference pathway through KEGG orthologs, so not all of it need apply to this organism.

Reactions
  L-Tyrosine => L-Tyrosyl-tRNA(Tyr). ATP + L-Tyrosine + tRNA(Tyr) <=> AMP + Diphosphate + L-Tyrosyl-tRNA(Tyr) (R02918, EC 6.1.1.1). Catalysed by tyrosyl-tRNA synthetase: tyrS (spr1910).
  L-Alanine => L-Alanyl-tRNA. ATP + L-Alanine + tRNA(Ala) <=> AMP + Diphosphate + L-Alanyl-tRNA (R03038, EC 6.1.1.7). Catalysed by alanyl-tRNA synthetase: alaS (spr1240).
  L-Arginine => L-Arginyl-tRNA(Arg). ATP + L-Arginine + tRNA(Arg) <=> AMP + Diphosphate + L-Arginyl-tRNA(Arg) (R03646, EC 6.1.1.19). Catalysed by arginyl-tRNA synthetase: argS (spr1890).
  L-Asparagine => L-Asparaginyl-tRNA(Asn). ATP + L-Asparagine + tRNA(Asn) <=> AMP + Diphosphate + L-Asparaginyl-tRNA(Asn) (R03648, EC 6.1.1.22). Catalysed by asparaginyl-tRNA synthetase: asnS (spr1397).
  L-Asparaginyl-tRNA(Asn) => L-Aspartyl-tRNA(Asn). L-Asparaginyl-tRNA(Asn) + L-Glutamate + Orthophosphate + ADP <=> L-Aspartyl-tRNA(Asn) + L-Glutamine + ATP + H2O (R04212, EC 6.3.5.6). Catalysed by aspartyl-tRNA(Asn)/glutamyl-tRNA(Gln) amidotransferase subunit A: gatA (spr0394); aspartyl-tRNA(Asn)/glutamyl-tRNA(Gln) amidotransferase subunit B: gatB (spr0393); aspartyl-tRNA(Asn)/glutamyl-tRNA(Gln) amidotransferase subunit C: gatC (spr0395).
  L-Cysteine => L-Cysteinyl-tRNA(Cys). ATP + L-Cysteine + tRNA(Cys) <=> AMP + Diphosphate + L-Cysteinyl-tRNA(Cys) (R03650, EC 6.1.1.16). Catalysed by cysteinyl-tRNA synthetase: cysS (spr0519).
  L-Glutamate => L-Glutamyl-tRNA(Gln). ATP + L-Glutamate + tRNA(Gln) <=> AMP + Diphosphate + L-Glutamyl-tRNA(Gln) (R03651, EC 6.1.1.24). Catalysed by nondiscriminating glutamyl-tRNA synthetase: gltX (spr1881).
  Glutaminyl-tRNA => L-Glutamyl-tRNA(Gln). Glutaminyl-tRNA + L-Glutamate + Orthophosphate + ADP <=> L-Glutamyl-tRNA(Gln) + L-Glutamine + ATP + H2O (R03905, EC 6.3.5.7). Catalysed by aspartyl-tRNA(Asn)/glutamyl-tRNA(Gln) amidotransferase subunit A: gatA; aspartyl-tRNA(Asn)/glutamyl-tRNA(Gln) amidotransferase subunit B: gatB; aspartyl-tRNA(Asn)/glutamyl-tRNA(Gln) amidotransferase subunit C: gatC.
  Glycine => Glycyl-tRNA(Gly). ATP + Glycine + tRNA(Gly) <=> AMP + Diphosphate + Glycyl-tRNA(Gly) (R03654, EC 6.1.1.14). Catalysed by glycyl-tRNA synthetase alpha chain: glyQ (spr1329); glycyl-tRNA synthetase beta chain: glyS (spr1328).
  L-Histidine => L-Histidyl-tRNA(His). ATP + L-Histidine + tRNA(His) <=> AMP + Diphosphate + L-Histidyl-tRNA(His) (R03655, EC 6.1.1.21). Catalysed by histidyl-tRNA synthetase: hisS (spr1931).
  L-Isoleucine => L-Isoleucyl-tRNA(Ile). ATP + L-Isoleucine + tRNA(Ile) <=> AMP + Diphosphate + L-Isoleucyl-tRNA(Ile) (R03656, EC 6.1.1.5). Catalysed by isoleucyl-tRNA synthetase: ileS (spr1502).
  L-Leucine => L-Leucyl-tRNA. ATP + L-Leucine + tRNA(Leu) <=> AMP + Diphosphate + L-Leucyl-tRNA (R03657, EC 6.1.1.4). Catalysed by leucyl-tRNA synthetase: leuS (spr0235).
  L-Lysine => L-Lysyl-tRNA. ATP + L-Lysine + tRNA(Lys) <=> AMP + Diphosphate + L-Lysyl-tRNA (R03658, EC 6.1.1.6). Catalysed by lysyl-tRNA synthetase, class II: lysS (spr0626).
  L-Methionine => L-Methionyl-tRNA. ATP + L-Methionine + tRNA(Met) <=> AMP + Diphosphate + L-Methionyl-tRNA (R03659, EC 6.1.1.10). Catalysed by methionyl-tRNA synthetase: metS (spr0696).
  L-Methionyl-tRNA + 10-Formyltetrahydrofolate <=> Tetrahydrofolate + N-Formylmethionyl-tRNA (R03940, EC 2.1.2.9). Catalysed by methionyl-tRNA formyltransferase: fmt (spr1580).
  L-Phenylalanine => L-Phenylalanyl-tRNA(Phe). ATP + L-Phenylalanine + tRNA(Phe) <=> AMP + Diphosphate + L-Phenylalanyl-tRNA(Phe) (R03660, EC 6.1.1.20). Catalysed by phenylalanyl-tRNA synthetase alpha chain: pheS (spr0507); phenylalanyl-tRNA synthetase beta chain: pheT (spr0509).
  L-Proline => L-Prolyl-tRNA(Pro). ATP + L-Proline + tRNA(Pro) <=> AMP + Diphosphate + L-Prolyl-tRNA(Pro) (R03661, EC 6.1.1.15). Catalysed by prolyl-tRNA synthetase: proS (spr0243).
  L-Serine => L-Seryl-tRNA(Ser). ATP + L-Serine + tRNA(Ser) <=> AMP + Diphosphate + L-Seryl-tRNA(Ser) (R03662, EC 6.1.1.11). Catalysed by seryl-tRNA synthetase: serS (spr0372).
  L-Threonine => L-Threonyl-tRNA(Thr). ATP + L-Threonine + tRNA(Thr) <=> AMP + Diphosphate + L-Threonyl-tRNA(Thr) (R03663, EC 6.1.1.3). Catalysed by threonyl-tRNA synthetase: thrS (spr1472).
  L-Tryptophan => L-Tryptophanyl-tRNA(Trp). ATP + L-Tryptophan + tRNA(Trp) <=> AMP + Diphosphate + L-Tryptophanyl-tRNA(Trp) (R03664, EC 6.1.1.2). Catalysed by tryptophanyl-tRNA synthetase: trpS (spr2034).
  L-Valine => L-Valyl-tRNA(Val). ATP + L-Valine + tRNA(Val) <=> AMP + Diphosphate + L-Valyl-tRNA(Val) (R03665, EC 6.1.1.9). Catalysed by valyl-tRNA synthetase: valS (spr0492).
  L-Aspartate => L-Aspartyl-tRNA(Asp). tRNA(Asp) + L-Aspartate + ATP <=> L-Aspartyl-tRNA(Asp) + Diphosphate + AMP (R05577, EC 6.1.1.12). Catalysed by aspartyl-tRNA synthetase: aspS (spr1924).
  L-Glutamate => L-Glutamyl-tRNA(Glu). tRNA(Glu) + L-Glutamate + ATP <=> L-Glutamyl-tRNA(Glu) + Diphosphate + AMP (R05578, EC 6.1.1.24). Catalysed by nondiscriminating glutamyl-tRNA synthetase: gltX.
  L-Serine => L-Seryl-tRNA(Sec). ATP + L-Serine + tRNA(Sec) <=> AMP + Diphosphate + L-Seryl-tRNA(Sec) (R08218, EC 6.1.1.11). Catalysed by seryl-tRNA synthetase: serS.

Other genes on the map
  sprt02: tRNA-Ala [K14218]
  sprt29: tRNA-Ala [K14218]
  sprt41: tRNA-Ala [K14218]
  sprt54: tRNA-Ala [K14218]
  sprt08: tRNA-Arg [K14219]
  sprt09: tRNA-Arg [K14219]
  sprt21: tRNA-Arg [K14219]
  sprt33: tRNA-Arg [K14219]
  sprt58: tRNA-Arg [K14219]
  sprt03: tRNA-Asn [K14220]
  sprt56: tRNA-Asn [K14220]
  sprt27: tRNA-Asp [K14221]
  sprt39: tRNA-Asp [K14221]
  sprt31: tRNA-Cys [K14222]
  sprt05: tRNA-Gln [K14223]
  sprt44: tRNA-Gln [K14223]
  sprt01: tRNA-Glu [K14224]
  sprt30: tRNA-Glu [K14224]
  sprt42: tRNA-Glu [K14224]
  sprt55: tRNA-Glu [K14224]
  sprt57: tRNA-Glu [K14224]
  sprt14: tRNA-Gly [K14225]
  sprt23: tRNA-Gly [K14225]
  sprt35: tRNA-Gly [K14225]
  sprt52: tRNA-Gly [K14225]
  sprt45: tRNA-His [K14226]
  sprt13: tRNA-Ile [K14227]
  sprt51: tRNA-Ile [K14227]
  sprt10: tRNA-Leu [K14228]
  sprt22: tRNA-Leu [K14228]
  sprt25: tRNA-Leu [K14228]
  sprt34: tRNA-Leu [K14228]
  sprt37: tRNA-Leu [K14228]
  sprt43: tRNA-Leu [K14228]
  sprt11: tRNA-Lys [K14229]
  sprt26: tRNA-Lys [K14229]
  sprt38: tRNA-Lys [K14229]
  sprt16: tRNA-Met [K14230]
  sprt18: tRNA-Met [K14230]
  sprt19: tRNA-Met [K14230]
  sprt49: tRNA-Met [K14230]
  sprt15: tRNA-Phe [K14231]
  sprt48: tRNA-Phe [K14231]
  sprt20: tRNA-Pro [K14232]
  sprt32: tRNA-Pro [K14232]
  sprt06: tRNA-Ser [K14233]
  sprt12: tRNA-Ser [K14233]
  sprt17: tRNA-Ser [K14233]
  sprt50: tRNA-Ser [K14233]
  sprt07: tRNA-Thr [K14234]
  sprt24: tRNA-Thr [K14234]
  sprt36: tRNA-Thr [K14234]
  sprt46: tRNA-Trp [K14235]
  sprt04: tRNA-Tyr [K14236]
  sprt47: tRNA-Tyr [K14236]
  sprt28: tRNA-Val [K14237]
  sprt40: tRNA-Val [K14237]
  sprt53: tRNA-Val [K14237]

Name of this pathway: Aminoacyl-tRNA biosynthesis - Streptococcus pneumoniae R6 (avirulent serotype 2)
KEGG pathway spr00970
Class: Genetic Information Processing > Translation
